Luo2022 - iLJ1162-genome-scale metabolic network Shewanella oneidensis MR-1 (matthew169169/aivc): Citrate cycle (TCA cycle)
Organism: Shewanella oneidensis MR-1
18 reactions and 10 genes.
The model file names no subsystems; reactions are grouped by the subsystem or pathway that their identifiers have in BiGG, VMH, KEGG or MetaCyc, so a group may be only a fragment of its pathway.

reaction | equation | compartment | EC | gene rule | PMID
rxn00199_c0: oxalosuccinate carboxy lyase 2 oxoglutarate forming | H+ + Oxalosuccinate -> CO2 + 2-Oxoglutarate | cytosol | 1.1.1.42 | G_SO_2629 [SO_2629] | -
rxn00441_c0: 2-Oxoglutarate:Thiamin diphosphate 2-oxidoreductase(decarboxylating | 2-Oxoglutarate + TPP + H+ -> CO2 + 3-Carboxy-1-hydroxypropyl-ThPP | cytosol | 1.2.4.2 | G_SO_1930 [SO_1930] | -
rxn02376_c0: 3-Carboxy-1-hydroxypropyl-ThPP:lipoamde | Lipoamide + 3-Carboxy-1-hydroxypropyl-ThPP -> TPP + S-Succinyldihydrolipoamide | cytosol | 1.2.4.2 | G_SO_1930 [SO_1930] | -
rxn02376_c0_REV: R03316_c0 (reversible) | TPP + S-Succinyldihydrolipoamide -> Lipoamide + 3-Carboxy-1-hydroxypropyl-ThPP | cytosol | 1.2.4.2 | G_SO_1930 [SO_1930] | -
rxn01872_c0_REV: succinyl_CoA_enzyme_N6_dihydrolipoyllysine_S_succinyltransferase_c0 (reversible) | CoA + S-Succinyldihydrolipoamide -> Succinyl-CoA + Dihydrolipoamide | cytosol | 2.3.1.61 | G_SO_1931 [SO_1931] | -
rxn00285_c0_REV: Succinate_CoA_ligase_ADP_forming_c0 (reversible) | ADP + Phosphate + Succinyl-CoA -> ATP + CoA + Succinate | cytosol | 6.2.1.5 | G_SO_1932 [SO_1932] and G_SO_1933 [SO_1933] | -
rxn00285_c0: Succinate:CoA ligase (ADP-forming) | ATP + CoA + Succinate -> ADP + Phosphate + Succinyl-CoA | cytosol | 6.2.1.5 | G_SO_1932 [SO_1932] and G_SO_1933 [SO_1933] | -
rxn01872_c0: succinyl-CoA:enzyme N6-(dihydrolipoyl)lysine S-succinyltransferase | Succinyl-CoA + Dihydrolipoamide -> CoA + S-Succinyldihydrolipoamide | cytosol | 2.3.1.61 | G_SO_1931 [SO_1931] | -
rxn00248_c0: (S)-malate:NAD+ oxidoreductase | NAD + L-Malate -> NADH + Oxaloacetate + H+ | cytosol | 1.1.1.37 | G_SO_0770 [SO_0770] | -
rxn00248_c0_REV: S_malate_NAD_plus__oxidoreductase_c0 (reversible) | NADH + Oxaloacetate + H+ -> NAD + L-Malate | cytosol | 1.1.1.37 | G_SO_0770 [SO_0770] | -
rxn00799_c0: S malate hydro lyase fumarate forming | L-Malate -> H2O + Fumarate | cytosol | 4.2.1.2 | G_SO_2222 [SO_2222] | -
rxn00799_c0_REV: S_malate_hydro_lyase_fumarate_forming_c0 (reversible) | H2O + Fumarate -> L-Malate | cytosol | 4.2.1.2 | G_SO_2222 [SO_2222] | -
rxn00256_c0: acetyl CoA oxaloacetate C acetyltransferase thioester hydrolysing | H2O + Acetyl-CoA + Oxaloacetate -> CoA + H+ + Citrate | cytosol | 2.3.3.3 | G_SO_1926 [SO_1926] | -
rxn00974_c0: citrate hydro lyase cis aconitate forming | Citrate -> H2O + cis-Aconitate | cytosol | 4.2.1.3 | G_SO_0432 [SO_0432] | -
rxn01388_c0: isocitrate hydro lyase cis aconitate forming | H2O + cis-Aconitate -> Isocitrate | cytosol | 4.2.1.3 | G_SO_0432 [SO_0432] | -
rxn00505_c0: Isocitrate:NAD+ oxidoreductase (decarboxylating) | NAD + Isocitrate -> NADH + CO2 + 2-Oxoglutarate | cytosol | 1.1.1.41 | G_SO_1538 [SO_1538] | -
rxn01387_c0: Isocitrate:NADP+ oxidoreductase (decarboxylating) | NADP + Isocitrate -> NADPH + H+ + Oxalosuccinate | cytosol | 1.1.1.42 | G_SO_2629 [SO_2629] | -
rxn01387_c0_REV: Isocitrate_NADP_plus__oxidoreductase_c0 (reversible) | NADPH + H+ + Oxalosuccinate -> NADP + Isocitrate | cytosol | 1.1.1.42 | G_SO_2629 [SO_2629] | -

Genes: G_SO_2629, G_SO_0770, G_SO_1926, G_SO_1932, G_SO_1933, G_SO_1930, G_SO_1538, G_SO_2222, G_SO_0432, G_SO_1931